Pathway: Starch and sucrose metabolism - Hymenobacter sp. DG25B
KEGG pathway hyd00500
Organism: Hymenobacter sp. DG25B (Prokaryotes > Bacteria > Bacteroidota > Hymenobacter)
The steps and any description are KEGG's general ones. This genome's genes are matched to them by orthology.
Class: Metabolism > Carbohydrate metabolism

## Glycogen degradation, glycogen => glucose-6P (module M00855, complete in this genome)
1. Starch => D-Glucose 1-phosphate. Starch + Orthophosphate <=> Amylose + D-Glucose 1-phosphate (R02111, EC 2.4.1.1). Catalysed by glycogen phosphorylase: PK28_01460; 4-alpha-glucanotransferase: PK28_00900; pullulanase: PK28_00830.
2. D-Glucose 1-phosphate <=> D-Glucose 6-phosphate (R08639, EC 5.4.2.2). Catalysed by phosphoglucomutase: PK28_12195.

## Further reactions
- ADP-glucose => Amylose. ADP-glucose + Amylose <=> ADP + Amylose (R02421, EC 2.4.1.21). Catalysed by starch synthase: PK28_02075.
- Amylose <=> Starch (R02110, EC 2.4.1.18). Catalysed by 1,4-alpha-glucan branching enzyme: PK28_12975, PK28_13450.
- D-Glucose => D-Glucose 6-phosphate. ATP + D-Glucose <=> ADP + D-Glucose 6-phosphate (R00299, EC 2.7.1.2). Catalysed by glucokinase: PK28_17700.
- beta-D-Glucose 1-phosphate <=> D-Glucose 6-phosphate (R11310, EC 5.4.2.6). Catalysed by beta-phosphoglucomutase: PK28_01445.
- D-Glucose 6-phosphate <=> D-Fructose 6-phosphate (R00771, EC 5.3.1.9). Catalysed by glucose/mannose-6-phosphate isomerase: PK28_03310.
- UDP-glucose + D-Glucose 6-phosphate => alpha,alpha'-Trehalose 6-phosphate. UDP-glucose + alpha-D-Glucose 6-phosphate <=> UDP + alpha,alpha'-Trehalose 6-phosphate (R02737, EC 2.4.1.15). Catalysed by trehalose 6-phosphate synthase/phosphatase: PK28_11435.
- alpha,alpha'-Trehalose 6-phosphate => alpha,alpha-Trehalose. alpha,alpha'-Trehalose 6-phosphate + H2O <=> alpha,alpha-Trehalose + Orthophosphate (R02778, EC 3.1.3.12). Catalysed by trehalose 6-phosphate synthase/phosphatase: PK28_11435.
- Cellobiose => D-Glucose. Cellobiose + H2O <=> 2 D-Glucose (R00306, EC 3.2.1.21). Catalysed by beta-glucosidase: PK28_04950.
- Cellodextrin => Cellobiose + D-Glucose. Cellodextrin + (n-2) H2O <=> (n-2) D-Glucose + Cellobiose (R02887, EC 3.2.1.21). Catalysed by beta-glucosidase: PK28_04950.
- Starch => D-Glucose. Starch + H2O <=> D-Glucose + Starch (R01790, EC 3.2.1.3). Catalysed by glucan 1,4-alpha-glucosidase: PK28_12565, PK28_17675.
- Starch <=> Dextrin + Maltose (R02112, EC 3.2.1.1, 3.2.1.133). Catalysed by alpha-amylase: PK28_15425; cyclomaltodextrinase / maltogenic alpha-amylase / neopullulanase: PK28_17550.
- Maltose => D-Glucose. Maltose + H2O <=> 2 D-Glucose (R00028, EC 3.2.1.20). Catalysed by alpha-glucosidase: PK28_13435.
- Maltose => D-Glucose + beta-D-Glucose 1-phosphate. Maltose + Orthophosphate <=> D-Glucose + beta-D-Glucose 1-phosphate (R01555, EC 2.4.1.8). Catalysed by maltose phosphorylase: PK28_01440.
- Maltose => D-Glucose + Amylose. Amylose + n D-Glucose <=> n Maltose (R05196, EC 2.4.1.25). Catalysed by 4-alpha-glucanotransferase: PK28_00900.
- Dextrin => D-Glucose. Dextrin + H2O <=> D-Glucose + Dextrin (R01791, EC 3.2.1.3). Catalysed by glucan 1,4-alpha-glucosidase: PK28_12565, PK28_17675.
- Cyclomaltodextrin => Maltodextrin. Cyclomaltodextrin + H2O <=> Maltodextrin (R03122, EC 3.2.1.54). Catalysed by cyclomaltodextrinase / maltogenic alpha-amylase / neopullulanase: PK28_17550.
- Maltodextrin => Maltose. Maltodextrin + H2O <=> Maltose (R11262, EC 3.2.1.1, 3.2.1.133). Catalysed by alpha-amylase: PK28_15425; cyclomaltodextrinase / maltogenic alpha-amylase / neopullulanase: PK28_17550.
- Sucrose => D-Glucose + D-Fructose. Sucrose + H2O <=> D-Fructose + D-Glucose (R00801, EC 3.2.1.20). Catalysed by alpha-glucosidase: PK28_13435.
- D-Fructose => D-Fructose 6-phosphate. ATP + D-Fructose <=> ADP + D-Fructose 6-phosphate (R00760, EC 2.7.1.4). Catalysed by fructokinase: PK28_07240, PK28_17850.
- beta-D-Glucoside => D-Glucose. beta-D-Glucoside + H2O <=> D-Glucose + ROH (R03527, EC 3.2.1.21). Catalysed by beta-glucosidase: PK28_04950.

## Compounds on the reference map, across all species
UDP-glucose; D-Glucose; D-Fructose 6-phosphate; Sucrose; D-Glucose 6-phosphate; D-Fructose; D-Glucose 1-phosphate; Cellobiose; Maltose; Isomaltose; Starch; Dextran; GDP-glucose; ADP-glucose; CDP-glucose; beta-D-Glucose 1-phosphate; alpha,alpha'-Trehalose 6-phosphate; Amylose; Dextrin; Cellulose; beta-D-Glucoside; 1,3-beta-D-Glucan; Cyclomaltodextrin; alpha,alpha-Trehalose; alpha-D-Glucose 1,6-bisphosphate; Levanbiose; Cellodextrin; Maltodextrin; Sucrose 6'-phosphate; Maltose 6'-phosphate; (2,1-beta-D-Fructosyl)n; 6-Phospho-beta-D-glucosyl-(1,4)-D-glucose; 3-Ketosucrose; Levan; 1-alpha-D-[(1->4)-alpha-D-Glucosyl](n-1)-alpha-D-glucopyranoside; Sucrose 6-phosphate; alpha-Maltose 1-phosphate

## Modules complete in this genome
- Glycogen degradation, glycogen => glucose-6P (M00855)

## Related pathways
- Glycolysis / Gluconeogenesis; Amino sugar and nucleotide sugar metabolism
